One subsystem of SRR9220747.asm1 (Gibbons-Lab/2021_microbiome_course_data), a genome-scale metabolic model of an organism or community that the file does not name: 6 reactions and 4 genes.
The model file names no subsystems; reactions are grouped by the subsystem or pathway that their identifiers have in BiGG, VMH, KEGG or MetaCyc, so a group may be only a fragment of its pathway.

1. N-Acetylneuraminate pyruvate-lyase, EC 2.5.1.56
   N-Acetyl-D-mannosamine + H2O + Phosphoenolpyruvate <-> N-Acetylneuraminate + Phosphate  (cytosol)

2. Murein D,D-carboxypeptidase (murein5p3p) (periplasm), EC 3.4.16.4
   H2O + Two linked disacharide pentapeptide and tripeptide murein units (uncrosslinked, middle of chain) -> D-Alanine + Two linked disacharide tetrapeptide and tripeptide murein units (uncrosslinked, middle of chain)  (periplasm)

3. Murein polymerizing transglycosylase
   2 Undecaprenyl-diphospho-N-acetylmuramoyl-(N-acetylglucosamine)-L-ala-D-glu-meso-2,6-diaminopimeloyl-D-ala-D-ala [cytosol] -> 2 H+ [cytosol] + Two linked disacharide pentapeptide murein units (uncrosslinked, middle of chain) [periplasm] + 2 Undecaprenyl diphosphate [cytosol]
   Genes: k141_22_84 or k141_23_218 or k141_23_63 or k141_3_17 or (k141_22_84 and k141_23_218) or (k141_22_84 and k141_3_17)

4. Murein crosslinking transpeptidase 1A:(A2pm->D-ala) (periplasm)
   Two linked disacharide pentapeptide murein units (uncrosslinked, middle of chain) -> D-Alanine + Two disacharide linked murein units, pentapeptide crosslinked tetrapeptide (A2pm->D-ala) (middle of chain)  (periplasm)
   Genes: k141_23_218 or k141_23_63 or k141_3_17

5. Murein L,D-carboxypeptidase (murein5px4p) (periplasm), EC 3.4.17.13
   H2O + Two disacharide linked murein units, pentapeptide crosslinked tetrapeptide (A2pm->D-ala) (middle of chain) -> D-Alanyl-D-alanine + Two disacharide linked murein units, tripeptide crosslinked tetrapeptide (A2pm->D-ala) (middle of chain)  (periplasm)

6. Murein crosslinking transpeptidase 1B:(A2pm->A2pm) (periplasm)
   Two linked disacharide pentapeptide murein units (uncrosslinked, middle of chain) -> D-Alanyl-D-alanine + Two disacharide linked murein units, pentapeptide corsslinked tripeptide (A2pm->A2pm) (middle of chain)  (periplasm)
   Genes: k141_23_218 or k141_23_63 or k141_3_17

Subsystem: Murein Biosynthesis